azospira_genomic (mishakula-group/community_sampling), a genome-scale metabolic model of an organism or community that the file does not name: subsystems with one or two reactions (part 3 of 8)
The model file names no subsystems; reactions are grouped by the subsystem or pathway that their identifiers have in BiGG, VMH, KEGG or MetaCyc, so a group may be only a fragment of its pathway.

1,2-dichloroethane degradation
1. Acetaldehyde:NADP+ oxidoreductase (oryzae_ALDD2y_oryzae_c), EC 1.2.1.4
   H2O0 [oryzae_c] + NADP0 [oryzae_c] + Acetaldehyde0 [oryzae_c] + 0.01 oryzae_ALDD2y_oryzae_c upper bound [fraction_reaction] => 2 H+0 [oryzae_c] + NADPH0 [oryzae_c] + Acetate0 [oryzae_c]
   Genes: oryzae_NC_016616_1_104455_103046 or oryzae_NC_016616_1_1524762_1526264 or oryzae_NC_016616_1_445478_444012
2. 6-oxohexanoate:NADP oxidoreductase (oryzae_rxn03455_oryzae_c0_oryzae_c), EC 1.2.1.4
   H2O0 [oryzae_c] + NADP0 [oryzae_c] + 6-Oxohexanoate0 [oryzae_c] + 0.01 oryzae_rxn03455_oryzae_c0_oryzae_c upper bound [fraction_reaction] <=> 2 H+0 [oryzae_c] + NADPH0 [oryzae_c] + Adipate0 [oryzae_c] + 0.01 oryzae_rxn03455_oryzae_c0_oryzae_c lower bound [fraction_reaction]
   Genes: oryzae_NC_016616_1_1524762_1526264 or oryzae_NC_016616_1_445448_444015

4-aminobutanoate degradation IV
1. Succinate-semialdehyde:NAD+ oxidoreductase (oryzae_SSALx_oryzae_c), EC 1.2.1.24
   H2O0 [oryzae_c] + NAD0 [oryzae_c] + 4-Oxobutanoate0 [oryzae_c] + 0.01 oryzae_SSALx_oryzae_c upper bound [fraction_reaction] => 2 H+0 [oryzae_c] + NADH0 [oryzae_c] + Succinate0 [oryzae_c]
   Genes: oryzae_NC_016616_1_104461_103052 or oryzae_NC_016616_1_1524762_1526264 or oryzae_NC_016616_1_445460_444015

4-aminobutanoate degradation I
1. Succinate-semialdehyde:NAD+ oxidoreductase (oryzae_SSALx_oryzae_c), EC 1.2.1.24
   H2O0 [oryzae_c] + NAD0 [oryzae_c] + 4-Oxobutanoate0 [oryzae_c] + 0.01 oryzae_SSALx_oryzae_c upper bound [fraction_reaction] => 2 H+0 [oryzae_c] + NADH0 [oryzae_c] + Succinate0 [oryzae_c]
   Genes: oryzae_NC_016616_1_104461_103052 or oryzae_NC_016616_1_1524762_1526264 or oryzae_NC_016616_1_445460_444015

N-methylpyrrolidone degradation
1. Succinate-semialdehyde:NAD+ oxidoreductase (oryzae_SSALx_oryzae_c), EC 1.2.1.24
   H2O0 [oryzae_c] + NAD0 [oryzae_c] + 4-Oxobutanoate0 [oryzae_c] + 0.01 oryzae_SSALx_oryzae_c upper bound [fraction_reaction] => 2 H+0 [oryzae_c] + NADH0 [oryzae_c] + Succinate0 [oryzae_c]
   Genes: oryzae_NC_016616_1_104461_103052 or oryzae_NC_016616_1_1524762_1526264 or oryzae_NC_016616_1_445460_444015

4-hydroxyphenylacetate degradation
1. Succinate-semialdehyde:NADP+ oxidoreductase (oryzae_SSALy_oryzae_c), EC 1.2.1.79
   H2O0 [oryzae_c] + NADP0 [oryzae_c] + 4-Oxobutanoate0 [oryzae_c] + 0.01 oryzae_SSALy_oryzae_c upper bound [fraction_reaction] => 2 H+0 [oryzae_c] + NADPH0 [oryzae_c] + Succinate0 [oryzae_c]
   Genes: oryzae_NC_016616_1_445448_444015
2. 5-carboxymethyl-2-hydroxymuconic-semialdehyde:NAD+ oxidoreductase (oryzae__4C2HM6SADH_oryzae_c), EC 1.2.1.60
   H2O0 [oryzae_c] + NAD0 [oryzae_c] + 5-Carboxymethyl-2-hydroxymuconic semialdehyde0 [oryzae_c] + 0.01 oryzae__4C2HM6SADH_oryzae_c upper bound [fraction_reaction] <=> 2 H+0 [oryzae_c] + NADH0 [oryzae_c] + 5-Carboxymethyl-2-hydroxymuconate0 [oryzae_c] + 0.01 oryzae__4C2HM6SADH_oryzae_c lower bound [fraction_reaction]
   Genes: oryzae_NC_016616_1_104461_103052 or oryzae_NC_016616_1_1524762_1526264 or oryzae_NC_016616_1_445448_444015

nicotine degradation I (pyridine pathway)
1. Succinate-semialdehyde:NADP+ oxidoreductase (oryzae_SSALy_oryzae_c), EC 1.2.1.79
   H2O0 [oryzae_c] + NADP0 [oryzae_c] + 4-Oxobutanoate0 [oryzae_c] + 0.01 oryzae_SSALy_oryzae_c upper bound [fraction_reaction] => 2 H+0 [oryzae_c] + NADPH0 [oryzae_c] + Succinate0 [oryzae_c]
   Genes: oryzae_NC_016616_1_445448_444015

4-aminobutanoate degradation II
1. Succinate-semialdehyde:NADP+ oxidoreductase (oryzae_SSALy_oryzae_c), EC 1.2.1.79
   H2O0 [oryzae_c] + NADP0 [oryzae_c] + 4-Oxobutanoate0 [oryzae_c] + 0.01 oryzae_SSALy_oryzae_c upper bound [fraction_reaction] => 2 H+0 [oryzae_c] + NADPH0 [oryzae_c] + Succinate0 [oryzae_c]
   Genes: oryzae_NC_016616_1_445448_444015

nicotine degradation II (pyrrolidine pathway)
1. Succinate-semialdehyde:NADP+ oxidoreductase (oryzae_SSALy_oryzae_c), EC 1.2.1.79
   H2O0 [oryzae_c] + NADP0 [oryzae_c] + 4-Oxobutanoate0 [oryzae_c] + 0.01 oryzae_SSALy_oryzae_c upper bound [fraction_reaction] => 2 H+0 [oryzae_c] + NADPH0 [oryzae_c] + Succinate0 [oryzae_c]
   Genes: oryzae_NC_016616_1_445448_444015

jadomycin biosynthesis
1. Acetyl-CoA:carbon-dioxide ligase (ADP-forming) (oryzae_ACCOAC_oryzae_c), EC 6.4.1.2
   ATP0 [oryzae_c] + H2CO30 [oryzae_c] + Acetyl-CoA0 [oryzae_c] + 0.01 oryzae_ACCOAC_oryzae_c upper bound [fraction_reaction] => Phosphate0 [oryzae_c] + H+0 [oryzae_c] + ADP0 [oryzae_c] + Malonyl-CoA0 [oryzae_c]
   Genes: (oryzae_NC_016616_1_1006300_1007904 or oryzae_NC_016616_1_3395071_3394187 or oryzae_NC_016616_1_523982_522453) and oryzae_NC_016616_1_3425256_3424435

D-mannose degradation I
1. D-mannose-6-phosphate aldose-ketose-isomerase (oryzae_rxn00559_oryzae_c0_oryzae_c), EC 5.3.1.8
   D-mannose-6-phosphate0 [oryzae_c] + 0.01 oryzae_rxn00559_oryzae_c0_oryzae_c upper bound [fraction_reaction] <=> D-fructose-6-phosphate0 [oryzae_c] + 0.01 oryzae_rxn00559_oryzae_c0_oryzae_c lower bound [fraction_reaction]
   Genes: NC_016616_1_86830_85433
2. D-mannose-6-phosphate aldose-ketose-isomerase (oryzae_rxn15270_oryzae_c0_oryzae_c), EC 5.3.1.8
   D-mannose-6-phosphate0 [oryzae_c] + 0.01 oryzae_rxn15270_oryzae_c0_oryzae_c upper bound [fraction_reaction] <=> beta-D-Fructose 6-phosphate0 [oryzae_c] + 0.01 oryzae_rxn15270_oryzae_c0_oryzae_c lower bound [fraction_reaction]
   Genes: NC_016616_1_86830_85433

mannitol biosynthesis
1. D-mannose-6-phosphate aldose-ketose-isomerase (oryzae_rxn00559_oryzae_c0_oryzae_c), EC 5.3.1.8
   D-mannose-6-phosphate0 [oryzae_c] + 0.01 oryzae_rxn00559_oryzae_c0_oryzae_c upper bound [fraction_reaction] <=> D-fructose-6-phosphate0 [oryzae_c] + 0.01 oryzae_rxn00559_oryzae_c0_oryzae_c lower bound [fraction_reaction]
   Genes: NC_016616_1_86830_85433
2. D-mannose-6-phosphate aldose-ketose-isomerase (oryzae_rxn15270_oryzae_c0_oryzae_c), EC 5.3.1.8
   D-mannose-6-phosphate0 [oryzae_c] + 0.01 oryzae_rxn15270_oryzae_c0_oryzae_c upper bound [fraction_reaction] <=> beta-D-Fructose 6-phosphate0 [oryzae_c] + 0.01 oryzae_rxn15270_oryzae_c0_oryzae_c lower bound [fraction_reaction]
   Genes: NC_016616_1_86830_85433

ammonia oxidation II (anaerobic)
1. nitric-oxide:ferricytochrome-c oxidoreductase (oryzae_rxn00567_c0), EC 1.7.2.1, 1.9.3.2
   2 H+0 [oryzae_c] + Cytochrome c2+0 [oryzae_c] + Nitrite0 [oryzae_e] + 0.01 oryzae_rxn00567_c0 lower bound [fraction_reaction] => Cytochrome c3+0 [oryzae_c] + H2O0 [oryzae_e] + NO0 [oryzae_e]
   Genes: oryzae_NC_016616_1_2195187_2196731 or oryzae_NC_016616_1_3559372_3557825
2. Nitrite reductase (NO forming) (oryzae_rxn90093_oryzae_c0_oryzae_c), EC 1.7.2.1, 1.9.3.2
   2 H+0 [oryzae_c] + Nitrite0 [oryzae_c] + Cytochrome c2+0 [oryzae_c] + 0.01 oryzae_rxn90093_oryzae_c0_oryzae_c lower bound [fraction_reaction] => H2O0 [oryzae_c] + Cytochrome c3+0 [oryzae_c] + NO0 [oryzae_c]
   Genes: oryzae_NC_016616_1_2195187_2196731 or oryzae_NC_016616_1_3559372_3557825

nitrite-dependent anaerobic methane oxidation
1. nitric-oxide:ferricytochrome-c oxidoreductase (oryzae_rxn00567_c0), EC 1.7.2.1, 1.9.3.2
   2 H+0 [oryzae_c] + Cytochrome c2+0 [oryzae_c] + Nitrite0 [oryzae_e] + 0.01 oryzae_rxn00567_c0 lower bound [fraction_reaction] => Cytochrome c3+0 [oryzae_c] + H2O0 [oryzae_e] + NO0 [oryzae_e]
   Genes: oryzae_NC_016616_1_2195187_2196731 or oryzae_NC_016616_1_3559372_3557825
2. Nitrite reductase (NO forming) (oryzae_rxn90093_oryzae_c0_oryzae_c), EC 1.7.2.1, 1.9.3.2
   2 H+0 [oryzae_c] + Nitrite0 [oryzae_c] + Cytochrome c2+0 [oryzae_c] + 0.01 oryzae_rxn90093_oryzae_c0_oryzae_c lower bound [fraction_reaction] => H2O0 [oryzae_c] + Cytochrome c3+0 [oryzae_c] + NO0 [oryzae_c]
   Genes: oryzae_NC_016616_1_2195187_2196731 or oryzae_NC_016616_1_3559372_3557825

nitrate reduction V (assimilatory)
1. Nitrite reductase (NAD(P)H) (oryzae_NTRIR2y_oryzae_c), EC 1.7.1.4, 1.6.6.4
   5 H+0 [oryzae_c] + Nitrite0 [oryzae_c] + 3 NADPH0 [oryzae_c] + 0.01 oryzae_NTRIR2y_oryzae_c lower bound [fraction_reaction] => 2 H2O0 [oryzae_c] + NH30 [oryzae_c] + 3 NADP0 [oryzae_c]
   Genes: oryzae_NC_016616_1_1924142_1926541

nitrate reduction II (assimilatory)
1. nitrite:NAD+ oxidoreductase (oryzae_NITR_oryzae_c), EC 1.7.1.1, 1.6.6.1
   H+0 [oryzae_c] + NADH0 [oryzae_c] + Nitrate0 [oryzae_c] + 0.01 oryzae_NITR_oryzae_c lower bound [fraction_reaction] => H2O0 [oryzae_c] + Nitrite0 [oryzae_c] + NAD0 [oryzae_c]
   Genes: oryzae_NC_016616_1_1364001_1363225 and (oryzae_NC_016616_1_1913808_1916537 or oryzae_NC_016616_1_511069_513591) and oryzae_NC_016616_1_1924142_1926541

3-oxoadipate degradation
1. Succinyl-CoA:acetyl-CoA C-acyltransferase (oryzae__3OXCOAT_oryzae_c), EC 2.3.1.16
   CoA0 [oryzae_c] + 3-Oxoadipyl-CoA0 [oryzae_c] + 0.01 oryzae__3OXCOAT_oryzae_c lower bound [fraction_reaction] => Acetyl-CoA0 [oryzae_c] + Succinyl-CoA0 [oryzae_c]
   Genes: oryzae_NC_016616_1_331042_329777

4-methylcatechol degradation (ortho cleavage)
1. Succinyl-CoA:acetyl-CoA C-acyltransferase (oryzae__3OXCOAT_oryzae_c), EC 2.3.1.16
   CoA0 [oryzae_c] + 3-Oxoadipyl-CoA0 [oryzae_c] + 0.01 oryzae__3OXCOAT_oryzae_c lower bound [fraction_reaction] => Acetyl-CoA0 [oryzae_c] + Succinyl-CoA0 [oryzae_c]
   Genes: oryzae_NC_016616_1_331042_329777

CDP-diacylglycerol biosynthesis II
1. sn-Glycerol-3-phosphate:NAD+ 2-oxidoreductase (oryzae_G3PD1_oryzae_c), EC 1.1.1.8
   H+0 [oryzae_c] + NADH0 [oryzae_c] + Glycerone-phosphate0 [oryzae_c] + 0.01 oryzae_G3PD1_oryzae_c lower bound [fraction_reaction] => NAD0 [oryzae_c] + Glycerol-3-phosphate0 [oryzae_c]
   Genes: oryzae_NC_016616_1_1338290_1339279
2. sn-Glycerol-3-phosphate:NADP+ 2-oxidoreductase (oryzae_G3PD2_oryzae_c), EC 1.1.1.94
   H+0 [oryzae_c] + NADPH0 [oryzae_c] + Glycerone-phosphate0 [oryzae_c] + 0.01 oryzae_G3PD2_oryzae_c lower bound [fraction_reaction] => NADP0 [oryzae_c] + Glycerol-3-phosphate0 [oryzae_c]
   Genes: oryzae_NC_016616_1_1338290_1339279

CDP-diacylglycerol biosynthesis I
1. sn-Glycerol-3-phosphate:NAD+ 2-oxidoreductase (oryzae_G3PD1_oryzae_c), EC 1.1.1.8
   H+0 [oryzae_c] + NADH0 [oryzae_c] + Glycerone-phosphate0 [oryzae_c] + 0.01 oryzae_G3PD1_oryzae_c lower bound [fraction_reaction] => NAD0 [oryzae_c] + Glycerol-3-phosphate0 [oryzae_c]
   Genes: oryzae_NC_016616_1_1338290_1339279
2. sn-Glycerol-3-phosphate:NADP+ 2-oxidoreductase (oryzae_G3PD2_oryzae_c), EC 1.1.1.94
   H+0 [oryzae_c] + NADPH0 [oryzae_c] + Glycerone-phosphate0 [oryzae_c] + 0.01 oryzae_G3PD2_oryzae_c lower bound [fraction_reaction] => NADP0 [oryzae_c] + Glycerol-3-phosphate0 [oryzae_c]
   Genes: oryzae_NC_016616_1_1338290_1339279

CDP-diacylglycerol biosynthesis III
1. sn-Glycerol-3-phosphate:NAD+ 2-oxidoreductase (oryzae_G3PD1_oryzae_c), EC 1.1.1.8
   H+0 [oryzae_c] + NADH0 [oryzae_c] + Glycerone-phosphate0 [oryzae_c] + 0.01 oryzae_G3PD1_oryzae_c lower bound [fraction_reaction] => NAD0 [oryzae_c] + Glycerol-3-phosphate0 [oryzae_c]
   Genes: oryzae_NC_016616_1_1338290_1339279
2. sn-Glycerol-3-phosphate:NADP+ 2-oxidoreductase (oryzae_G3PD2_oryzae_c), EC 1.1.1.94
   H+0 [oryzae_c] + NADPH0 [oryzae_c] + Glycerone-phosphate0 [oryzae_c] + 0.01 oryzae_G3PD2_oryzae_c lower bound [fraction_reaction] => NADP0 [oryzae_c] + Glycerol-3-phosphate0 [oryzae_c]
   Genes: oryzae_NC_016616_1_1338290_1339279

glycerol-3-phosphate shuttle
1. sn-Glycerol-3-phosphate:NAD+ 2-oxidoreductase (oryzae_G3PD1_oryzae_c), EC 1.1.1.8
   H+0 [oryzae_c] + NADH0 [oryzae_c] + Glycerone-phosphate0 [oryzae_c] + 0.01 oryzae_G3PD1_oryzae_c lower bound [fraction_reaction] => NAD0 [oryzae_c] + Glycerol-3-phosphate0 [oryzae_c]
   Genes: oryzae_NC_016616_1_1338290_1339279

phosphatidate biosynthesis (yeast)
1. sn-Glycerol-3-phosphate:NAD+ 2-oxidoreductase (oryzae_G3PD1_oryzae_c), EC 1.1.1.8
   H+0 [oryzae_c] + NADH0 [oryzae_c] + Glycerone-phosphate0 [oryzae_c] + 0.01 oryzae_G3PD1_oryzae_c lower bound [fraction_reaction] => NAD0 [oryzae_c] + Glycerol-3-phosphate0 [oryzae_c]
   Genes: oryzae_NC_016616_1_1338290_1339279

thiosulfate oxidation I (to tetrathionate)
1. hydrogen-sulfide:NADP+ oxidoreductase (oryzae_SULR_oryzae_c), EC 1.8.2.2
   3 H+0 [oryzae_c] + 3 NADPH0 [oryzae_c] + Sulfite0 [oryzae_c] + 0.01 oryzae_SULR_oryzae_c lower bound [fraction_reaction] => 3 H2O0 [oryzae_c] + 3 NADP0 [oryzae_c] + H2S0 [oryzae_c]
   Genes: oryzae_NC_016616_1_2210524_2211303

alginate biosynthesis I (algal)
1. GDP-D-mannose:NAD+ 6-oxidoreductase (oryzae_rxn00638_oryzae_c0_oryzae_c), EC 1.1.1.132
   H2O0 [oryzae_c] + 2 NAD0 [oryzae_c] + GDP-mannose0 [oryzae_c] + 0.01 oryzae_rxn00638_oryzae_c0_oryzae_c upper bound [fraction_reaction] <=> 3 H+0 [oryzae_c] + 2 NADH0 [oryzae_c] + GDP-D-mannuronate0 [oryzae_c] + 0.01 oryzae_rxn00638_oryzae_c0_oryzae_c lower bound [fraction_reaction]
   Genes: oryzae_NC_016616_1_2059187_2060506

alginate biosynthesis II (bacterial)
1. GDP-D-mannose:NAD+ 6-oxidoreductase (oryzae_rxn00638_oryzae_c0_oryzae_c), EC 1.1.1.132
   H2O0 [oryzae_c] + 2 NAD0 [oryzae_c] + GDP-mannose0 [oryzae_c] + 0.01 oryzae_rxn00638_oryzae_c0_oryzae_c upper bound [fraction_reaction] <=> 3 H+0 [oryzae_c] + 2 NADH0 [oryzae_c] + GDP-D-mannuronate0 [oryzae_c] + 0.01 oryzae_rxn00638_oryzae_c0_oryzae_c lower bound [fraction_reaction]
   Genes: oryzae_NC_016616_1_2059187_2060506

GDP-D-rhamnose biosynthesis
1. GDP-mannose 4,6-hydro-lyase (GDP-4-dehydro-6-deoxy-D-mannose-forming) (oryzae_GMAND_oryzae_c), EC 4.2.1.47
   GDP-mannose0 [oryzae_c] + 0.01 oryzae_GMAND_oryzae_c upper bound [fraction_reaction] => H2O0 [oryzae_c] + GDP-4-dehydro-D-rhamnose0 [oryzae_c]
   Genes: NC_016616_1_58079_57114 or NC_016616_1_84423_83368

GDP-N-formyl-alpha-D-perosamine biosynthesis
1. GDP-mannose 4,6-hydro-lyase (GDP-4-dehydro-6-deoxy-D-mannose-forming) (oryzae_GMAND_oryzae_c), EC 4.2.1.47
   GDP-mannose0 [oryzae_c] + 0.01 oryzae_GMAND_oryzae_c upper bound [fraction_reaction] => H2O0 [oryzae_c] + GDP-4-dehydro-D-rhamnose0 [oryzae_c]
   Genes: NC_016616_1_58079_57114 or NC_016616_1_84423_83368

GDP-6-deoxy-D-talose biosynthesis
1. GDP-mannose 4,6-hydro-lyase (GDP-4-dehydro-6-deoxy-D-mannose-forming) (oryzae_GMAND_oryzae_c), EC 4.2.1.47
   GDP-mannose0 [oryzae_c] + 0.01 oryzae_GMAND_oryzae_c upper bound [fraction_reaction] => H2O0 [oryzae_c] + GDP-4-dehydro-D-rhamnose0 [oryzae_c]
   Genes: NC_016616_1_58079_57114 or NC_016616_1_84423_83368

GDP-D-perosamine biosynthesis
1. GDP-mannose 4,6-hydro-lyase (GDP-4-dehydro-6-deoxy-D-mannose-forming) (oryzae_GMAND_oryzae_c), EC 4.2.1.47
   GDP-mannose0 [oryzae_c] + 0.01 oryzae_GMAND_oryzae_c upper bound [fraction_reaction] => H2O0 [oryzae_c] + GDP-4-dehydro-D-rhamnose0 [oryzae_c]
   Genes: NC_016616_1_58079_57114 or NC_016616_1_84423_83368

GDP-L-colitose biosynthesis
1. GDP-mannose 4,6-hydro-lyase (GDP-4-dehydro-6-deoxy-D-mannose-forming) (oryzae_GMAND_oryzae_c), EC 4.2.1.47
   GDP-mannose0 [oryzae_c] + 0.01 oryzae_GMAND_oryzae_c upper bound [fraction_reaction] => H2O0 [oryzae_c] + GDP-4-dehydro-D-rhamnose0 [oryzae_c]
   Genes: NC_016616_1_58079_57114 or NC_016616_1_84423_83368

GDP-mycosamine biosynthesis
1. GDP-mannose 4,6-hydro-lyase (GDP-4-dehydro-6-deoxy-D-mannose-forming) (oryzae_GMAND_oryzae_c), EC 4.2.1.47
   GDP-mannose0 [oryzae_c] + 0.01 oryzae_GMAND_oryzae_c upper bound [fraction_reaction] => H2O0 [oryzae_c] + GDP-4-dehydro-D-rhamnose0 [oryzae_c]
   Genes: NC_016616_1_58079_57114 or NC_016616_1_84423_83368

PWY-8225
1. GDP-mannose 4,6-hydro-lyase (GDP-4-dehydro-6-deoxy-D-mannose-forming) (oryzae_GMAND_oryzae_c), EC 4.2.1.47
   GDP-mannose0 [oryzae_c] + 0.01 oryzae_GMAND_oryzae_c upper bound [fraction_reaction] => H2O0 [oryzae_c] + GDP-4-dehydro-D-rhamnose0 [oryzae_c]
   Genes: NC_016616_1_58079_57114 or NC_016616_1_84423_83368

homoglutathione biosynthesis
1. L-glutamate:L-cysteine gamma-ligase (ADP-forming) (oryzae_GCL_oryzae_c), EC 6.3.2.2
   ATP0 [oryzae_c] + L-Glutamate0 [oryzae_c] + L-Cysteine0 [oryzae_c] + 0.01 oryzae_GCL_oryzae_c upper bound [fraction_reaction] => Phosphate0 [oryzae_c] + H+0 [oryzae_c] + ADP0 [oryzae_c] + gamma-Glutamylcysteine0 [oryzae_c]
   Genes: oryzae_NC_016616_1_3637152_3636052

ergothioneine biosynthesis I (bacteria)
1. L-glutamate:L-cysteine gamma-ligase (ADP-forming) (oryzae_GCL_oryzae_c), EC 6.3.2.2
   ATP0 [oryzae_c] + L-Glutamate0 [oryzae_c] + L-Cysteine0 [oryzae_c] + 0.01 oryzae_GCL_oryzae_c upper bound [fraction_reaction] => Phosphate0 [oryzae_c] + H+0 [oryzae_c] + ADP0 [oryzae_c] + gamma-Glutamylcysteine0 [oryzae_c]
   Genes: oryzae_NC_016616_1_3637152_3636052

L-cysteine biosynthesis VIII (Thermococcus kodakarensis)
1. O3-acetyl-L-serine:hydrogen-sulfide 2-amino-2-carboxyethyltransferase (oryzae_CYSS_oryzae_c), EC 2.5.1.47
   O-Acetyl-L-serine0 [oryzae_c] + H2S0 [oryzae_c] + 0.01 oryzae_CYSS_oryzae_c upper bound [fraction_reaction] => Acetate0 [oryzae_c] + L-Cysteine0 [oryzae_c]
   Genes: oryzae_NC_016616_1_2065895_2066398 or oryzae_NC_016616_1_2672765_2673703 or oryzae_NC_016616_1_3443001_3443924

PWY3
1. L-cysteinylglycine dipeptidase (oryzae_AMPTASECG_oryzae_c), EC 3.4.11.1, 3.4.1.1
   H2O0 [oryzae_c] + Cys-Gly0 [oryzae_c] + 0.01 oryzae_AMPTASECG_oryzae_c upper bound [fraction_reaction] => Glycine0 [oryzae_c] + L-Cysteine0 [oryzae_c]
   Genes: oryzae_NC_016616_1_2939409_2940824 or oryzae_NC_016616_1_3801530_3803017
2. R04951 (oryzae_rxn12003_oryzae_c0_oryzae_c), EC 3.4.11.1, 3.4.1.1
   H2O0 [oryzae_c] + R-S-Cysteinylglycine0 [oryzae_c] + 0.01 oryzae_rxn12003_oryzae_c0_oryzae_c upper bound [fraction_reaction] <=> H+0 [oryzae_c] + Glycine0 [oryzae_c] + R-S-Alanine0 [oryzae_c] + 0.01 oryzae_rxn12003_oryzae_c0_oryzae_c lower bound [fraction_reaction]
   Genes: oryzae_NC_016616_1_3801530_3803017

uracil degradation I (reductive)
1. N-Carbamoyl-beta-alanine amidohydrolase (oryzae_BUPN_oryzae_c), EC 3.5.1.6
   H2O0 [oryzae_c] + 2 H+0 [oryzae_c] + 3-Ureidopropanoate0 [oryzae_c] + 0.01 oryzae_BUPN_oryzae_c upper bound [fraction_reaction] => CO20 [oryzae_c] + NH30 [oryzae_c] + beta-Alanine0 [oryzae_c]
   Genes: oryzae_NC_016616_1_3649991_3649206

thymine degradation
1. N-Carbamoyl-beta-alanine amidohydrolase (oryzae_BUPN_oryzae_c), EC 3.5.1.6
   H2O0 [oryzae_c] + 2 H+0 [oryzae_c] + 3-Ureidopropanoate0 [oryzae_c] + 0.01 oryzae_BUPN_oryzae_c upper bound [fraction_reaction] => CO20 [oryzae_c] + NH30 [oryzae_c] + beta-Alanine0 [oryzae_c]
   Genes: oryzae_NC_016616_1_3649991_3649206

glycine biosynthesis I
1. 5,10-Methylenetetrahydrofolate:glycine hydroxymethyltransferase (oryzae_GHMT_oryzae_c), EC 2.1.2.1
   H2O0 [oryzae_c] + Glycine0 [oryzae_c] + 5-10-Methylenetetrahydrofolate0 [oryzae_c] + 0.01 oryzae_GHMT_oryzae_c upper bound [fraction_reaction] <=> L-Serine0 [oryzae_c] + Tetrahydrofolate0 [oryzae_c] + 0.01 oryzae_GHMT_oryzae_c lower bound [fraction_reaction]
   Genes: oryzae_NC_016616_1_1328632_1329873
2. 5,10-methylenetetrahydromethanopterin:glycine hydroxymethyltransferase (oryzae_rxn15964_oryzae_c0_oryzae_c), EC 2.1.2.1
   L-Serine0 + H4MPT0 => H2O0 + Glycine0 + 5,10-Methylenetetrahydromethanopterin0  (oryzae_c)
   Genes: oryzae_NC_016616_1_1328632_1329873 Closed in the default model.

glycine betaine degradation II (mammalian)
1. 5,10-Methylenetetrahydrofolate:glycine hydroxymethyltransferase (oryzae_GHMT_oryzae_c), EC 2.1.2.1
   H2O0 [oryzae_c] + Glycine0 [oryzae_c] + 5-10-Methylenetetrahydrofolate0 [oryzae_c] + 0.01 oryzae_GHMT_oryzae_c upper bound [fraction_reaction] <=> L-Serine0 [oryzae_c] + Tetrahydrofolate0 [oryzae_c] + 0.01 oryzae_GHMT_oryzae_c lower bound [fraction_reaction]
   Genes: oryzae_NC_016616_1_1328632_1329873
2. 5,10-methylenetetrahydromethanopterin:glycine hydroxymethyltransferase (oryzae_rxn15964_oryzae_c0_oryzae_c), EC 2.1.2.1
   L-Serine0 + H4MPT0 => H2O0 + Glycine0 + 5,10-Methylenetetrahydromethanopterin0  (oryzae_c)
   Genes: oryzae_NC_016616_1_1328632_1329873 Closed in the default model.

L-methionine salvage from L-homocysteine
1. 5-Methyltetrahydrofolate:L-homocysteine S-methyltransferase (oryzae_METS_oryzae_c), EC 2.1.1.13
   Homocysteine0 [oryzae_c] + 5-Methyltetrahydrofolate0 [oryzae_c] + 0.01 oryzae_METS_oryzae_c upper bound [fraction_reaction] => L-Methionine0 [oryzae_c] + Tetrahydrofolate0 [oryzae_c]
   Genes: oryzae_NC_016616_1_783475_787059
2. 5-methyltetrahydropteroyltri-L-glutamate:L-selenohomocysteine Se-methyltransferase (oryzae_rxn16206_oryzae_c0_oryzae_c), EC 2.1.1.13
   5-Methyltetrahydropteroyltri-L-glutamate0 [oryzae_c] + Selenohomocysteine0 [oryzae_c] + 0.01 oryzae_rxn16206_oryzae_c0_oryzae_c upper bound [fraction_reaction] <=> Tetrahydropteroyltri-L-glutamate0 [oryzae_c] + Selenomethionine0 [oryzae_c] + 0.01 oryzae_rxn16206_oryzae_c0_oryzae_c lower bound [fraction_reaction]
   Genes: oryzae_NC_016616_1_783475_787059

CDP-4-dehydro-3,6-dideoxy-D-glucose biosynthesis
1. CTP:alpha-D-glucose-1-phosphate cytidylyltransferase (oryzae_G1PCTYT_oryzae_c), EC 2.7.7.33
   Glucose-1-phosphate0 [oryzae_c] + CTP0 [oryzae_c] + 0.01 oryzae_G1PCTYT_oryzae_c upper bound [fraction_reaction] <=> PPi0 [oryzae_c] + CDP-glucose0 [oryzae_c] + 0.01 oryzae_G1PCTYT_oryzae_c lower bound [fraction_reaction]
   Genes: NC_016616_1_70273_69512

pyrimidine nucleobases salvage I
1. UMP:diphosphate phospho-alpha-D-ribosyltransferase (oryzae_UPPRT_oryzae_c), EC 2.4.2.9
   PRPP0 [oryzae_c] + Uracil0 [oryzae_c] + 0.01 oryzae_UPPRT_oryzae_c lower bound [fraction_reaction] => PPi0 [oryzae_c] + H+0 [oryzae_c] + UMP0 [oryzae_c]
   Genes: oryzae_NC_016616_1_2487560_2486937

acridone alkaloid biosynthesis
1. chorismate pyruvate-lyase (amino-accepting; anthranilate-forming) (oryzae_ANS2_oryzae_c), EC 4.1.3.27
   NH30 [oryzae_c] + Chorismate0 [oryzae_c] + 0.01 oryzae_ANS2_oryzae_c upper bound [fraction_reaction] => H2O0 [oryzae_c] + H+0 [oryzae_c] + Pyruvate0 [oryzae_c] + Anthranilate0 [oryzae_c]
   Genes: oryzae_NC_016616_1_174296_173730 and oryzae_NC_016616_1_218849_217389
2. Chorismate pyruvate-lyase (amino-accepting) (oryzae_ANS_oryzae_c), EC 4.1.3.27
   L-Glutamine0 [oryzae_c] + Chorismate0 [oryzae_c] + 0.01 oryzae_ANS_oryzae_c upper bound [fraction_reaction] => H+0 [oryzae_c] + Pyruvate0 [oryzae_c] + L-Glutamate0 [oryzae_c] + Anthranilate0 [oryzae_c]
   Genes: oryzae_NC_016616_1_174296_173730 and oryzae_NC_016616_1_218849_217389

4-hydroxy-2(1H)-quinolone biosynthesis
1. chorismate pyruvate-lyase (amino-accepting; anthranilate-forming) (oryzae_ANS2_oryzae_c), EC 4.1.3.27
   NH30 [oryzae_c] + Chorismate0 [oryzae_c] + 0.01 oryzae_ANS2_oryzae_c upper bound [fraction_reaction] => H2O0 [oryzae_c] + H+0 [oryzae_c] + Pyruvate0 [oryzae_c] + Anthranilate0 [oryzae_c]
   Genes: oryzae_NC_016616_1_174296_173730 and oryzae_NC_016616_1_218849_217389
2. Chorismate pyruvate-lyase (amino-accepting) (oryzae_ANS_oryzae_c), EC 4.1.3.27
   L-Glutamine0 [oryzae_c] + Chorismate0 [oryzae_c] + 0.01 oryzae_ANS_oryzae_c upper bound [fraction_reaction] => H+0 [oryzae_c] + Pyruvate0 [oryzae_c] + L-Glutamate0 [oryzae_c] + Anthranilate0 [oryzae_c]
   Genes: oryzae_NC_016616_1_174296_173730 and oryzae_NC_016616_1_218849_217389

glycerol degradation II
1. ATP:glycerone phosphotransferase (oryzae_DHAK_oryzae_c), EC 2.7.1.29
   ATP0 [oryzae_c] + Glycerone0 [oryzae_c] + 0.01 oryzae_DHAK_oryzae_c upper bound [fraction_reaction] => H+0 [oryzae_c] + ADP0 [oryzae_c] + Glycerone-phosphate0 [oryzae_c]

PRPP biosynthesis
1. ATP:D-ribose-5-phosphate diphosphotransferase (oryzae_rxn00770_oryzae_c0_oryzae_c), EC 2.7.6.1
   ATP0 [oryzae_c] + ribose-5-phosphate0 [oryzae_c] + 0.01 oryzae_rxn00770_oryzae_c0_oryzae_c upper bound [fraction_reaction] => H+0 [oryzae_c] + AMP0 [oryzae_c] + PRPP0 [oryzae_c]
   Genes: oryzae_NC_016616_1_1068179_1069120
2. ATP:D-ribose-5-phosphate diphosphotransferase (oryzae_rxn15108_oryzae_c0_oryzae_c), EC 2.7.6.1
   ATP0 [oryzae_c] + alpha-D-Ribose 5-phosphate0 [oryzae_c] + 0.01 oryzae_rxn15108_oryzae_c0_oryzae_c upper bound [fraction_reaction] => H+0 [oryzae_c] + AMP0 [oryzae_c] + PRPP0 [oryzae_c]
   Genes: oryzae_NC_016616_1_1068179_1069120

pyrimidine ribonucleosides salvage II
1. Uridine ribohydrolase (oryzae_URIH_oryzae_c), EC 3.2.2.3
   H2O0 [oryzae_c] + Uridine0 [oryzae_c] + 0.01 oryzae_URIH_oryzae_c upper bound [fraction_reaction] <=> Uracil0 [oryzae_c] + D-Ribose0 [oryzae_c] + 0.01 oryzae_URIH_oryzae_c lower bound [fraction_reaction]
   Genes: oryzae_NC_016616_1_2524691_2526337 or oryzae_NC_016616_1_3297507_3299225
2. Uridine ribohydrolase (oryzae_rxn15118_oryzae_c0_oryzae_c), EC 3.2.2.3
   H2O0 [oryzae_c] + Uridine0 [oryzae_c] + 0.01 oryzae_rxn15118_oryzae_c0_oryzae_c upper bound [fraction_reaction] <=> Uracil0 [oryzae_c] + beta-D-Ribofuranose0 [oryzae_c] + 0.01 oryzae_rxn15118_oryzae_c0_oryzae_c lower bound [fraction_reaction]
   Genes: oryzae_NC_016616_1_2524691_2526337 or oryzae_NC_016616_1_3297507_3299225

pyrimidine ribonucleosides salvage III
1. Uridine ribohydrolase (oryzae_URIH_oryzae_c), EC 3.2.2.3
   H2O0 [oryzae_c] + Uridine0 [oryzae_c] + 0.01 oryzae_URIH_oryzae_c upper bound [fraction_reaction] <=> Uracil0 [oryzae_c] + D-Ribose0 [oryzae_c] + 0.01 oryzae_URIH_oryzae_c lower bound [fraction_reaction]
   Genes: oryzae_NC_016616_1_2524691_2526337 or oryzae_NC_016616_1_3297507_3299225
2. Uridine ribohydrolase (oryzae_rxn15118_oryzae_c0_oryzae_c), EC 3.2.2.3
   H2O0 [oryzae_c] + Uridine0 [oryzae_c] + 0.01 oryzae_rxn15118_oryzae_c0_oryzae_c upper bound [fraction_reaction] <=> Uracil0 [oryzae_c] + beta-D-Ribofuranose0 [oryzae_c] + 0.01 oryzae_rxn15118_oryzae_c0_oryzae_c lower bound [fraction_reaction]
   Genes: oryzae_NC_016616_1_2524691_2526337 or oryzae_NC_016616_1_3297507_3299225

nitric oxide biosynthesis II (mammals)
1. L-Citrulline:L-aspartate ligase (AMP-forming) (oryzae_rxn01434_oryzae_c0_oryzae_c), EC 6.3.4.5
   ATP0 [oryzae_c] + L-Aspartate0 [oryzae_c] + Citrulline0 [oryzae_c] + 0.01 oryzae_rxn01434_oryzae_c0_oryzae_c upper bound [fraction_reaction] => PPi0 [oryzae_c] + 2 H+0 [oryzae_c] + AMP0 [oryzae_c] + L-Argininosuccinate0 [oryzae_c]
   Genes: oryzae_NC_016616_1_3489812_3488637
2. 2-(Nomega-L-arginino)succinate arginine-lyase (fumarate-forming) (oryzae_rxn00802_oryzae_c0_oryzae_c), EC 4.3.2.1
   L-Argininosuccinate0 [oryzae_c] + 0.01 oryzae_rxn00802_oryzae_c0_oryzae_c upper bound [fraction_reaction] <=> Fumarate0 [oryzae_c] + L-Arginine0 [oryzae_c] + 0.01 oryzae_rxn00802_oryzae_c0_oryzae_c lower bound [fraction_reaction]
   Genes: oryzae_NC_016616_1_109168_110523

canavanine biosynthesis
1. L-Citrulline:L-aspartate ligase (AMP-forming) (oryzae_rxn01434_oryzae_c0_oryzae_c), EC 6.3.4.5
   ATP0 [oryzae_c] + L-Aspartate0 [oryzae_c] + Citrulline0 [oryzae_c] + 0.01 oryzae_rxn01434_oryzae_c0_oryzae_c upper bound [fraction_reaction] => PPi0 [oryzae_c] + 2 H+0 [oryzae_c] + AMP0 [oryzae_c] + L-Argininosuccinate0 [oryzae_c]
   Genes: oryzae_NC_016616_1_3489812_3488637
2. 2-(Nomega-L-arginino)succinate arginine-lyase (fumarate-forming) (oryzae_rxn00802_oryzae_c0_oryzae_c), EC 4.3.2.1
   L-Argininosuccinate0 [oryzae_c] + 0.01 oryzae_rxn00802_oryzae_c0_oryzae_c upper bound [fraction_reaction] <=> Fumarate0 [oryzae_c] + L-Arginine0 [oryzae_c] + 0.01 oryzae_rxn00802_oryzae_c0_oryzae_c lower bound [fraction_reaction]
   Genes: oryzae_NC_016616_1_109168_110523

L-arginine degradation IV (arginine decarboxylase/agmatine deiminase pathway)
1. N-Carbamoylputrescine amidohydrolase (oryzae_CMPA_oryzae_c), EC 3.5.1.53
   H2O0 [oryzae_c] + 2 H+0 [oryzae_c] + N-Carbamoylputrescine0 [oryzae_c] + 0.01 oryzae_CMPA_oryzae_c upper bound [fraction_reaction] => CO20 [oryzae_c] + NH30 [oryzae_c] + Putrescine0 [oryzae_c]
   Genes: oryzae_NC_016616_1_3649991_3649206

putrescine biosynthesis II
1. N-Carbamoylputrescine amidohydrolase (oryzae_CMPA_oryzae_c), EC 3.5.1.53
   H2O0 [oryzae_c] + 2 H+0 [oryzae_c] + N-Carbamoylputrescine0 [oryzae_c] + 0.01 oryzae_CMPA_oryzae_c upper bound [fraction_reaction] => CO20 [oryzae_c] + NH30 [oryzae_c] + Putrescine0 [oryzae_c]
   Genes: oryzae_NC_016616_1_3649991_3649206

cannabinoid biosynthesis
1. Butanoate:CoA ligase (AMP-forming) (oryzae_rxn00873_oryzae_c0_oryzae_c), EC 6.2.1.3
   ATP0 [oryzae_c] + CoA0 [oryzae_c] + Butyrate0 [oryzae_c] + 0.01 oryzae_rxn00873_oryzae_c0_oryzae_c upper bound [fraction_reaction] => PPi0 [oryzae_c] + H+0 [oryzae_c] + AMP0 [oryzae_c] + Butyryl-CoA0 [oryzae_c]
   Genes: oryzae_NC_016616_1_2983166_2981532 or oryzae_NC_016616_1_323658_322048 or oryzae_NC_016616_1_3448356_3446677 or oryzae_NC_016616_1_638917_637235

AC-BUT-COATRANS
1. Butanoyl-CoA:acetate CoA-transferase (oryzae_rxn00875_oryzae_c0_oryzae_c), EC 2.8.3.1, 2.8.3.8
   Acetate0 [oryzae_c] + Butyryl-CoA0 [oryzae_c] + 0.01 oryzae_rxn00875_oryzae_c0_oryzae_c upper bound [fraction_reaction] <=> Acetyl-CoA0 [oryzae_c] + Butyrate0 [oryzae_c] + 0.01 oryzae_rxn00875_oryzae_c0_oryzae_c lower bound [fraction_reaction]
   Genes: oryzae_NC_016616_1_3710616_3711887

4-hydroxymandelate degradation
1. 4-hydroxybenzaldehyde:NAD+ oxidoreductase (oryzae_VNDH_2_oryzae_c), EC 1.2.1.28
   H2O0 [oryzae_c] + NAD0 [oryzae_c] + p-Hydroxybenzaldehyde0 [oryzae_c] + 0.01 oryzae_VNDH_2_oryzae_c upper bound [fraction_reaction] <=> 2 H+0 [oryzae_c] + NADH0 [oryzae_c] + 4-Hydroxybenzoate0 [oryzae_c] + 0.01 oryzae_VNDH_2_oryzae_c lower bound [fraction_reaction]
   Genes: oryzae_NC_016616_1_1524762_1526264 or oryzae_NC_016616_1_445448_444015
2. 3-hydroxybenzaldehyde:NAD+ oxidoreductase (oryzae_rxn07482_oryzae_c0_oryzae_c), EC 1.2.1.28
   H2O0 [oryzae_c] + NAD0 [oryzae_c] + 3-Hydroxybenzaldehyde0 [oryzae_c] + 0.01 oryzae_rxn07482_oryzae_c0_oryzae_c upper bound [fraction_reaction] <=> 2 H+0 [oryzae_c] + NADH0 [oryzae_c] + 3-Hydroxybenzoate0 [oryzae_c] + 0.01 oryzae_rxn07482_oryzae_c0_oryzae_c lower bound [fraction_reaction]
   Genes: oryzae_NC_016616_1_1524762_1526264 or oryzae_NC_016616_1_445448_444015

4-hydroxybenzoate biosynthesis IV (plants)
1. 4-hydroxybenzaldehyde:NAD+ oxidoreductase (oryzae_VNDH_2_oryzae_c), EC 1.2.1.28
   H2O0 [oryzae_c] + NAD0 [oryzae_c] + p-Hydroxybenzaldehyde0 [oryzae_c] + 0.01 oryzae_VNDH_2_oryzae_c upper bound [fraction_reaction] <=> 2 H+0 [oryzae_c] + NADH0 [oryzae_c] + 4-Hydroxybenzoate0 [oryzae_c] + 0.01 oryzae_VNDH_2_oryzae_c lower bound [fraction_reaction]
   Genes: oryzae_NC_016616_1_1524762_1526264 or oryzae_NC_016616_1_445448_444015
2. 3-hydroxybenzaldehyde:NAD+ oxidoreductase (oryzae_rxn07482_oryzae_c0_oryzae_c), EC 1.2.1.28
   H2O0 [oryzae_c] + NAD0 [oryzae_c] + 3-Hydroxybenzaldehyde0 [oryzae_c] + 0.01 oryzae_rxn07482_oryzae_c0_oryzae_c upper bound [fraction_reaction] <=> 2 H+0 [oryzae_c] + NADH0 [oryzae_c] + 3-Hydroxybenzoate0 [oryzae_c] + 0.01 oryzae_rxn07482_oryzae_c0_oryzae_c lower bound [fraction_reaction]
   Genes: oryzae_NC_016616_1_1524762_1526264 or oryzae_NC_016616_1_445448_444015

CMP-2-keto-3-deoxy-D-glycero-D-galacto-nononate biosynthesis
1. ATP:D-mannose 6-phosphotransferase (oryzae_AM6PTh_oryzae_c), EC 2.7.1.7
   ATP0 [oryzae_c] + D-Mannose0 [oryzae_c] + 0.01 oryzae_AM6PTh_oryzae_c upper bound [fraction_reaction] => H+0 [oryzae_c] + ADP0 [oryzae_c] + D-mannose-6-phosphate0 [oryzae_c]

ethylene glycol degradation
1. glycolaldehyde:NAD+ oxidoreductase (oryzae_GCALDD_oryzae_c), EC 1.2.1.21
   H2O0 [oryzae_c] + NAD0 [oryzae_c] + Glycolaldehyde0 [oryzae_c] + 0.01 oryzae_GCALDD_oryzae_c upper bound [fraction_reaction] <=> 2 H+0 [oryzae_c] + NADH0 [oryzae_c] + Glycolate0 [oryzae_c] + 0.01 oryzae_GCALDD_oryzae_c lower bound [fraction_reaction]
   Genes: oryzae_NC_016616_1_104455_103046 or oryzae_NC_016616_1_1524762_1526264 or oryzae_NC_016616_1_445448_444015
2. (S)-lactaldehyde:NAD+ oxidoreductase (oryzae_LCADi_oryzae_c), EC 1.2.1.21
   H2O0 [oryzae_c] + NAD0 [oryzae_c] + L-Lactaldehyde0 [oryzae_c] + 0.01 oryzae_LCADi_oryzae_c upper bound [fraction_reaction] => 2 H+0 [oryzae_c] + NADH0 [oryzae_c] + L-Lactate0 [oryzae_c]
   Genes: oryzae_NC_016616_1_104455_103046 or oryzae_NC_016616_1_1524762_1526264 or oryzae_NC_016616_1_445448_444015

mevalonate degradation
1. (S)-3-hydroxy-3-methylglutaryl-CoA acetoacetate-lyase (acetyl-CoA-forming) (oryzae_rxn00991_oryzae_c0_oryzae_c), EC 4.1.3.4
   HMG-CoA0 [oryzae_c] + 0.01 oryzae_rxn00991_oryzae_c0_oryzae_c upper bound [fraction_reaction] => Acetyl-CoA0 [oryzae_c] + Acetoacetate0 [oryzae_c]
   Genes: oryzae_NC_016616_1_1013294_1014190
2. 3-hydroxy-3-(4-methylpent-3-en-1-yl)glutaryl-CoA acetate-lyase (7-methyl-3-oxooct-6-enoyl-CoA-forming) (oryzae_rxn07879_oryzae_c0_oryzae_c), EC 4.1.3.4
   3-Hydroxy-3-(4-methylpent-3-en-1-yl)glutaryl-CoA0 [oryzae_c] + 0.01 oryzae_rxn07879_oryzae_c0_oryzae_c upper bound [fraction_reaction] <=> Acetate0 [oryzae_c] + 7-Methyl-3-oxo-6-octenoyl-CoA0 [oryzae_c] + 0.01 oryzae_rxn07879_oryzae_c0_oryzae_c lower bound [fraction_reaction]
   Genes: oryzae_NC_016616_1_1013294_1014190

UDP-alpha-D-galacturonate biosynthesis I (from UDP-D-glucuronate)
1. UDP-glucuronate 4-epimerase (oryzae_UGE_oryzae_c), EC 5.1.3.6
   UDPglucuronate0 [oryzae_c] + 0.01 oryzae_UGE_oryzae_c upper bound [fraction_reaction] <=> UDPgalacturonate0 [oryzae_c] + 0.01 oryzae_UGE_oryzae_c lower bound [fraction_reaction]
   Genes: oryzae_NC_016616_1_400711_399713

L-ascorbate biosynthesis V (euglena, D-galacturonate pathway)
1. UDP-glucuronate 4-epimerase (oryzae_UGE_oryzae_c), EC 5.1.3.6
   UDPglucuronate0 [oryzae_c] + 0.01 oryzae_UGE_oryzae_c upper bound [fraction_reaction] <=> UDPgalacturonate0 [oryzae_c] + 0.01 oryzae_UGE_oryzae_c lower bound [fraction_reaction]
   Genes: oryzae_NC_016616_1_400711_399713

L-serine biosynthesis II
1. D-Glycerate:NAD+ 2-oxidoreductase (oryzae_GLYCDH_1_oryzae_c), EC 1.1.1.81
   NAD0 [oryzae_c] + Glycerate0 [oryzae_c] + 0.01 oryzae_GLYCDH_1_oryzae_c upper bound [fraction_reaction] <=> H+0 [oryzae_c] + NADH0 [oryzae_c] + Hydroxypyruvate0 [oryzae_c] + 0.01 oryzae_GLYCDH_1_oryzae_c lower bound [fraction_reaction]
   Genes: oryzae_NC_016616_1_122596_121670 or oryzae_NC_016616_1_3673568_3672474
2. D-Glycerate:NADP+ 2-oxidoreductase (oryzae_GLYCOR_nadp_oryzae_c), EC 1.1.1.81
   NADP0 [oryzae_c] + Glycerate0 [oryzae_c] + 0.01 oryzae_GLYCOR_nadp_oryzae_c upper bound [fraction_reaction] <=> H+0 [oryzae_c] + NADPH0 [oryzae_c] + Hydroxypyruvate0 [oryzae_c] + 0.01 oryzae_GLYCOR_nadp_oryzae_c lower bound [fraction_reaction]
   Genes: oryzae_NC_016616_1_3673568_3672474

L-citrulline degradation
1. Carbamoyl-phosphate:L-ornithine carbamoyltransferase (oryzae_OCBT_oryzae_c), EC 2.1.3.3
   Carbamoylphosphate0 [oryzae_c] + Ornithine0 [oryzae_c] + 0.01 oryzae_OCBT_oryzae_c upper bound [fraction_reaction] => Phosphate0 [oryzae_c] + H+0 [oryzae_c] + Citrulline0 [oryzae_c]

ARGDEGRAD-PWY2
1. Carbamoyl-phosphate:L-ornithine carbamoyltransferase (oryzae_OCBT_oryzae_c), EC 2.1.3.3
   Carbamoylphosphate0 [oryzae_c] + Ornithine0 [oryzae_c] + 0.01 oryzae_OCBT_oryzae_c upper bound [fraction_reaction] => Phosphate0 [oryzae_c] + H+0 [oryzae_c] + Citrulline0 [oryzae_c]

S-methyl-5'-thioadenosine degradation II
1. S-methyl-5'-thioadenosine:phosphate S-methyl-5-thio-alpha-D-ribosyl-transferase (oryzae_MTAP_oryzae_c), EC 2.4.2.28
   Phosphate0 [oryzae_c] + 5-Methylthioadenosine0 [oryzae_c] + 0.01 oryzae_MTAP_oryzae_c upper bound [fraction_reaction] <=> Adenine0 [oryzae_c] + methylthioribose-1-phosphate0 [oryzae_c] + 0.01 oryzae_MTAP_oryzae_c lower bound [fraction_reaction]
   Genes: oryzae_NC_016616_1_2683245_2683955
2. 5-deoxyadenosine phosphorylase (oryzae_rxn39250_oryzae_c0_oryzae_c), EC 2.4.2.28
   Phosphate0 [oryzae_c] + 5'-Deoxyadenosine0 [oryzae_c] + 0.01 oryzae_rxn39250_oryzae_c0_oryzae_c upper bound [fraction_reaction] => Adenine0 [oryzae_c] + 5-Deoxyribose-1-phosphate0 [oryzae_c]
   Genes: oryzae_NC_016616_1_2683245_2683955

benzoate degradation II (aerobic and anaerobic)
1. benzoate:CoA ligase (AMP-forming) (oryzae_BCOALIG_oryzae_c), EC 6.2.1.25
   ATP0 [oryzae_c] + CoA0 [oryzae_c] + Benzoate0 [oryzae_c] + 0.01 oryzae_BCOALIG_oryzae_c upper bound [fraction_reaction] => PPi0 [oryzae_c] + H+0 [oryzae_c] + AMP0 [oryzae_c] + Benzoyl-CoA0 [oryzae_c]
   Genes: oryzae_NC_016616_1_2323023_2321497

UDP-beta-L-arabinose biosynthesis I (from UDP-alpha-D-xylose)
1. UDP-L-arabinose 4-epimerase (oryzae_rxn01075_oryzae_c0_oryzae_c), EC 5.1.3.5
   UDP-L-arabinose0 [oryzae_c] + 0.01 oryzae_rxn01075_oryzae_c0_oryzae_c upper bound [fraction_reaction] <=> UDP-xylose0 [oryzae_c] + 0.01 oryzae_rxn01075_oryzae_c0_oryzae_c lower bound [fraction_reaction]
   Genes: oryzae_NC_016616_1_396888_395890

Rapoport-Luebering glycolytic shunt
1. 2,3-bisphospho-D-glycerate 2-phosphohydrolase (oryzae_rxn01104_oryzae_c0_oryzae_c), EC 5.4.2.11, 3.1.3.13
   H2O0 [oryzae_c] + DPG0 [oryzae_c] + 0.01 oryzae_rxn01104_oryzae_c0_oryzae_c upper bound [fraction_reaction] => Phosphate0 [oryzae_c] + 2 H+0 [oryzae_c] + 3-Phosphoglycerate0 [oryzae_c]
2. 2-Phospho-D-glycerate 2,3-phosphomutase (oryzae_PGM_oryzae_c), EC 5.4.2.12
   2-Phospho-D-glycerate0 [oryzae_c] + 0.01 oryzae_PGM_oryzae_c upper bound [fraction_reaction] <=> 3-Phosphoglycerate0 [oryzae_c] + 0.01 oryzae_PGM_oryzae_c lower bound [fraction_reaction]
   Genes: oryzae_NC_016616_1_2312312_2310723

4-deoxy-L-threo-hex-4-enopyranuronate degradation
1. 2-Dehydro-3-deoxy-D-gluconate:NAD+ 5-oxidoreductase (oryzae_rxn01124_oryzae_c0_oryzae_c), EC 1.1.1.125
   NAD0 [oryzae_c] + 2-keto-3-deoxygluconate0 [oryzae_c] + 0.01 oryzae_rxn01124_oryzae_c0_oryzae_c upper bound [fraction_reaction] <=> H+0 [oryzae_c] + NADH0 [oryzae_c] + 2,5-Diketo-3-deoxy-D-gluconate0 [oryzae_c] + 0.01 oryzae_rxn01124_oryzae_c0_oryzae_c lower bound [fraction_reaction]
   Genes: oryzae_NC_016616_1_2212173_2211424

3,6-anhydro-alpha-L-galactopyranose degradation
1. 2-Dehydro-3-deoxy-D-gluconate:NAD+ 5-oxidoreductase (oryzae_rxn01124_oryzae_c0_oryzae_c), EC 1.1.1.125
   NAD0 [oryzae_c] + 2-keto-3-deoxygluconate0 [oryzae_c] + 0.01 oryzae_rxn01124_oryzae_c0_oryzae_c upper bound [fraction_reaction] <=> H+0 [oryzae_c] + NADH0 [oryzae_c] + 2,5-Diketo-3-deoxy-D-gluconate0 [oryzae_c] + 0.01 oryzae_rxn01124_oryzae_c0_oryzae_c lower bound [fraction_reaction]
   Genes: oryzae_NC_016616_1_2212173_2211424